One subsystem of 626932.184 (emmamglass/ProbioticsAndWomensHealth), a genome-scale metabolic model of Alistipes indistinctus: 3 reactions and 3 genes.
The model file names no subsystems; reactions are grouped by the subsystem or pathway that their identifiers have in BiGG, VMH, KEGG or MetaCyc, so a group may be only a fragment of its pathway.
The model names genes by KEGG entries, such as dalk:DSCA_58830. These are probably homologs, not this organism's own genes.

1. Acyl-Coa Oxidase, EC 1.3.3.6
   Myristoyl-CoA + O2 -> (2E)-Tetradecenoyl-CoA + H2O2  (cytosol)
   Genes: dalk:DSCA_58830 or lbj:LBJ_1648

2. Acyl-Coa Oxidase, EC 1.3.3.6
   Palmitoyl-CoA + O2 -> (2E)-Hexadecenoyl-CoA + H2O2  (cytosol)
   Genes: dalk:DSCA_58830 or lbj:LBJ_1648

3. Acyl-Coa Oxidase, EC 1.3.3.6
   Hexanoyl-CoA + O2 -> (2E)-Hexenoyl-CoA + H2O2  (cytosol)
   Genes: dalk:DSCA_58830 or ctc:CTC_01387 or lbj:LBJ_1648

Subsystem: fatty acid beta-oxidation II (peroxisome)